One subsystem of EMBL GEMs Collinsella tanakaei YIT 12063, a genome-scale metabolic model of Collinsella tanakaei YIT 12063: 18 reactions and 13 genes.
The model file names no subsystems; reactions are grouped by the subsystem or pathway that their identifiers have in BiGG, VMH, KEGG or MetaCyc, so a group may be only a fragment of its pathway.

reaction | equation | compartment | EC | gene rule | PMID
4-aminobutyrate transaminase | 4-Aminobutanoate + 2-Oxoglutarate → L-Glutamate + Succinic semialdehyde | cytosol | 2.6.1.19 | HMPREF9452_RS06405 | -
N-acetylglutamate synthase | Acetyl-CoA + L-Glutamate → N-Acetyl-L-glutamate + CoA + H+ | cytosol | 2.3.1.1 | argJ | -
Acetylglutamate kinase | N-Acetyl-L-glutamate + ATP → N-Acetyl-L-glutamyl 5-phosphate + ADP | cytosol | 2.7.2.8 | argB | -
N-acetyl-g-glutamyl-phosphate reductase | N-Acetyl-L-glutamate 5-semialdehyde + NADP+ + Phosphate ⇌ N-Acetyl-L-glutamyl 5-phosphate + H+ + NADPH | cytosol | 1.2.1.38 | argC | -
Acetylornithine transaminase | N2-Acetyl-L-ornithine + 2-Oxoglutarate ⇌ N-Acetyl-L-glutamate 5-semialdehyde + L-Glutamate | cytosol | 2.6.1.11 | HMPREF9452_RS06405 | -
Glutamate 5-kinase | ATP + L-Glutamate → ADP + L-Glutamate 5-phosphate | cytosol | 2.7.2.11 | proB | -
Glutamate-5-semialdehyde dehydrogenase | L-Glutamate 5-phosphate + H+ + NADPH → L-Glutamate 5-semialdehyde + NADP+ + Phosphate | cytosol | 1.2.1.41 | HMPREF9452_RS08390 | -
L-glutamate 5-semialdehyde dehydratase (spontaneous) | L-Glutamate 5-semialdehyde → 1-Pyrroline-5-carboxylate + H+ + H2O | cytosol | - | none (spontaneous) | -
Pyrroline-5-carboxylate reductase | 1-Pyrroline-5-carboxylate + 2 H+ + NADPH → NADP+ + L-Proline | cytosol | 1.5.1.2 | proC | -
Pyrroline-5-carboxylate reductase(nadh) | 1-Pyrroline-5-carboxylate + 2 H+ + NADH → NAD+ + L-Proline | cytosol | 1.5.99.8 | proC | -
Glutamate 5 semialdehyde dehydrogenase | L-Glutamate 5-phosphate + H+ + NADH → L-Glutamate 5-semialdehyde + NAD+ + Phosphate | cytosol | 1.2.1.41 | HMPREF9452_RS08390 | -
Acetylornithine deacetylase | N2-Acetyl-L-ornithine + H2O → Acetate + Ornithine | cytosol | 3.5.1.16 | - | -
Ornithine carbamoyltransferase | Carbamoyl phosphate + Ornithine ⇌ L-Citrulline + H+ + Phosphate | cytosol | 2.1.3.3 | argF | -
Argininosuccinate synthase | L-Aspartate + ATP + L-Citrulline → AMP + N(omega)-(L-Arginino)succinate + H+ + Diphosphate | cytosol | 6.3.4.5 | HMPREF9452_RS08165 | -
Argininosuccinate lyase | N(omega)-(L-Arginino)succinate ⇌ L-Arginine + Fumarate | cytosol | 4.3.2.1 | argH | -
Ornithine transaminase | 2-Oxoglutarate + Ornithine → L-Glutamate + L-Glutamate 5-semialdehyde | cytosol | 2.6.1.13 | HMPREF9452_RS06405 | -
Aminopeptidase (pro-gly) | H2O + L-Prolinylglycine → Glycine + L-Proline | cytosol | - | HMPREF9452_RS06740 | -
Carbamoyl-phosphate synthase (glutamine-hydrolysing) | 2 ATP + L-Glutamine + H2O + Bicarbonate → 2 ADP + Carbamoyl phosphate + L-Glutamate + 2 H+ + Phosphate | cytosol | 6.3.5.5 | carB or (carB and carA) | -

Genes: HMPREF9452_RS06405, argB, argJ, argC, HMPREF9452_RS06740, argH, HMPREF9452_RS08165, carB, carA, HMPREF9452_RS08390, proB, argF, proC

Subsystem: Arginine and proline metabolism